Pathway: Metabolic pathways - Pongo pygmaeus (Bornean orangutan) (part 14 of 14)
KEGG pathway ppyg01100
Organism: Pongo pygmaeus (Bornean orangutan) (Eukaryotes > Animals > Mammals > Primates)
The steps and any description are KEGG's general ones. This genome's genes are matched to them by orthology.

Further reactions
  Links Long-chain acyl-CoA and CoA. Long-chain acyl-CoA + H2O <=> Long-chain fatty acid + CoA (R09450, EC 3.1.2.2). Catalysed by acyl-coenzyme A thioesterase 1/2/4: ACOT2, 129013102, ACOT4; acyl-coenzyme A thioesterase THEM4: THEM4 (129035079); acyl-coenzyme A thioesterase 7: ACOT7, 129035377; acyl-coenzyme A thioesterase THEM5: THEM5 (129035106); acyl-coenzyme A thioesterase MBLAC2: MBLAC2 (129036643).
  Prostaglandin F2alpha <=> Prostaglandin H2. Thioredoxin + Prostaglandin H2 <=> Thioredoxin disulfide + Prostaglandin F2alpha (R09506, EC 1.11.1.20). Catalysed by prostamide/prostaglandin F2alpha synthase: PRXL2B (129008662).
  FADH2 <=> FAD. FAD + NADPH + H+ <=> FADH2 + NADP+ (R09520, EC 1.5.1.30). Catalysed by biliverdin reductase / flavin reductase: BLVRB.
  Phosphatidylinositol-3,4,5-trisphosphate <=> 1-Phosphatidyl-1D-myo-inositol 3,4-bisphosphate. Phosphatidylinositol-3,4,5-trisphosphate + H2O <=> 1-Phosphatidyl-1D-myo-inositol 3,4-bisphosphate + Orthophosphate (R09827, EC 3.1.3.36, 3.1.3.86). Catalysed by inositol polyphosphate 5-phosphatase INPP5B/F: OCRL, INPP5B; phosphatidylinositol-3,4,5-trisphosphate 5-phosphatase 1: INPP5D (129031359); phosphatidylinositol-3,4,5-trisphosphate 5-phosphatase 2: INPPL1 (129007864); inositol polyphosphate 5-phosphatase INPP5E: INPP5E; synaptojanin: SYNJ1, SYNJ2.
  Leukotriene C4 <=> Leukotriene D4. Leukotriene C4 + H2O <=> Leukotriene D4 + L-Glutamate (R09875, EC 3.4.19.14). Catalysed by gamma-glutamyltranspeptidase / glutathione hydrolase / leukotriene-C4 hydrolase: GGT1, 129022952, 129022954, 129023011.
  2,3-Epoxymenaquinone <=> Menaquinol. 2,3-Epoxymenaquinone + Gla protein + H2O <=> Menaquinol + Gla protein precursor + CO2 + Oxygen (R09991, EC 4.1.1.90). Catalysed by vitamin K-dependent gamma-carboxylase: GGCX.
  2,3-Epoxymenaquinone <=> Menaquinone. 2,3-Epoxymenaquinone + Dithiothreitol <=> Menaquinone + Oxidized dithiothreitol + H2O (R09992, EC 1.17.4.4). Catalysed by vitamin-K-epoxide reductase (warfarin-sensitive): VKORC1, VKORC1L1.
  Linamarin <=> Acetone cyanohydrin. Linamarin + H2O <=> Acetone cyanohydrin + beta-D-Glucose (R10040, EC 3.2.1.21). Catalysed by beta-glucosidase: 129035053.
  N-Acetylaspartylglutamylglutamate <=> N-Acetylaspartylglutamate. N-Acetylaspartylglutamylglutamate + H2O <=> N-Acetylaspartylglutamate + L-Glutamate (R10688, EC 3.4.17.21). Catalysed by glutamate carboxypeptidase II (folate hydrolase 1): FOLH1 (129007731).
  N-Acetylaspartylglutamate <=> N-Acetyl-L-aspartate. ATP + N-Acetyl-L-aspartate + L-Glutamate <=> ADP + Orthophosphate + N-Acetylaspartylglutamate (R10678, EC 6.3.2.41, 6.3.2.42). Catalysed by beta-citrylglutamate/N-acetylaspartylglutamate synthase: RIMKLB; N-acetylaspartylglutamate/N-acetylaspartylglutamylglutamate synthase: RIMKLA (129011706).
  N-Acetylaspartylglutamate <=> N-Acetyl-L-aspartate. N-Acetylaspartylglutamate + H2O <=> N-Acetyl-L-aspartate + L-Glutamate (R10687, EC 3.4.17.21). Catalysed by glutamate carboxypeptidase II (folate hydrolase 1): FOLH1.
  N-Acetylaspartylglutamylglutamate <=> N-Acetylaspartylglutamate. ATP + N-Acetylaspartylglutamate + L-Glutamate <=> ADP + Orthophosphate + N-Acetylaspartylglutamylglutamate (R10693, EC 6.3.2.42). Catalysed by N-acetylaspartylglutamate/N-acetylaspartylglutamylglutamate synthase: RIMKLA.
  Very-long-chain (3R)-3-hydroxyacyl-CoA <=> Very-long-chain 3-oxoacyl-CoA. Very-long-chain (3R)-3-hydroxyacyl-CoA + NADP+ <=> Very-long-chain 3-oxoacyl-CoA + NADPH + H+ (R10826, EC 1.1.1.330). Catalysed by 17beta-estradiol 17-dehydrogenase / very-long-chain 3-oxoacyl-CoA reductase: HSD17B12.
  Very-long-chain (3R)-3-hydroxyacyl-CoA <=> Very-long-chain trans-2,3-dehydroacyl-CoA. Very-long-chain (3R)-3-hydroxyacyl-CoA <=> Very-long-chain trans-2,3-dehydroacyl-CoA + H2O (R10827, EC 4.2.1.134). Catalysed by very-long-chain (3R)-3-hydroxyacyl-CoA dehydratase: HACD1 (129006398), HACD3 (129013675), HACD2 (129033024), HACD4 (129044464).
  1-Phosphatidyl-1D-myo-inositol 3,5-bisphosphate <=> 1-Phosphatidyl-1D-myo-inositol 5-phosphate. 1-Phosphatidyl-1D-myo-inositol 3,5-bisphosphate + H2O <=> 1-Phosphatidyl-1D-myo-inositol 5-phosphate + Orthophosphate (R10928, EC 3.1.3.95). Catalysed by myotubularin: MTM1; myotubularin-related protein 1/2: MTMR2 (129008896), MTMR1 (129024554); myotubularin-related protein 3/4: MTMR4 (129017397), MTMR3 (129023499); myotubularin-related protein 6/7/8: MTMR6 (129011259), MTMR8 (129024712), MTMR7 (129043080); myotubularin-related protein 14: MTMR14 (129028072).
  1-Phosphatidyl-1D-myo-inositol 5-phosphate <=> 1-Phosphatidyl-D-myo-inositol 4,5-bisphosphate. ATP + 1-Phosphatidyl-1D-myo-inositol 5-phosphate <=> ADP + 1-Phosphatidyl-D-myo-inositol 4,5-bisphosphate (R05803, EC 2.7.1.149). Catalysed by 1-phosphatidylinositol-5-phosphate 4-kinase: PIP4K2C (129010125), PIP4K2B (129017440), PIP4K2A (129045186).
  (S)-2-Aminobutanoate <=> 2-Oxobutanoate. (S)-2-Aminobutanoate + 2-Oxoglutarate <=> 2-Oxobutanoate + L-Glutamate (R10991, EC 2.6.1.42). Catalysed by branched-chain amino acid aminotransferase: BCAT1, BCAT2.
  (S)-2-Aminobutanoate <=> 2-Oxobutanoate. L-Alanine + 2-Oxobutanoate <=> Pyruvate + (S)-2-Aminobutanoate (R10992, EC 2.6.1.44). Catalysed by alanine-glyoxylate transaminase / (R)-3-amino-2-methylpropionate-pyruvate transaminase: AGXT2.
  (S)-2-Aminobutanoate <=> gamma-L-Glutamyl-L-2-aminobutyrate. ATP + L-Glutamate + (S)-2-Aminobutanoate <=> ADP + Orthophosphate + gamma-L-Glutamyl-L-2-aminobutyrate (R10993, EC 6.3.2.2). Catalysed by glutamate---cysteine ligase catalytic subunit: GCLC; glutamate---cysteine ligase regulatory subunit: GCLM.
  gamma-L-Glutamyl-L-2-aminobutyrate <=> Ophthalmate. ATP + gamma-L-Glutamyl-L-2-aminobutyrate + Glycine <=> ADP + Orthophosphate + Ophthalmate (R10994, EC 6.3.2.3). Catalysed by glutathione synthase: GSS.
  Isomaltose <=> D-Glucose. Isomaltose + H2O <=> alpha-D-Glucose + D-Glucose (R01718, EC 3.2.1.10). Catalysed by sucrase-isomaltase: SI.
  1-Phosphatidyl-1D-myo-inositol 3,5-bisphosphate <=> 1-Phosphatidyl-1D-myo-inositol 3-phosphate. 1-Phosphatidyl-1D-myo-inositol 3,5-bisphosphate + H2O <=> 1-Phosphatidyl-1D-myo-inositol 3-phosphate + Orthophosphate (R12124, EC 3.1.3.-). Catalysed by phosphatidylinositol 3,5-bisphosphate 5-phosphatase: FIG4 (129037849).
  Polyprenol <=> Dolichol. Dolichol + NADP+ <=> Polyprenol + NADPH + H+ (R12299, EC 1.3.1.94). Catalysed by 3-oxo-5-alpha-steroid 4-dehydrogenase 3 / polyprenol reductase: SRD5A3.
  Dolichol <=> Dolichyl phosphate. CTP + Dolichol <=> CDP + Dolichyl phosphate (R01018, EC 2.7.1.108). Catalysed by dolichol kinase: DOLK (129043895).
  Dolichol <=> Dolichal. Dolichol + NADP+ <=> Dolichal + NADPH + H+ (R13403, EC 1.1.1.441). Catalysed by polyprenol dehydrogenase [NAD(P)H]: DHRSX (129025809).
  Dolichal <=> ditrans,polycis-Polyprenal. Dolichal + NADP+ <=> ditrans,polycis-Polyprenal + NADPH + H+ (R13444, EC 1.3.1.94). Catalysed by 3-oxo-5-alpha-steroid 4-dehydrogenase 3 / polyprenol reductase: SRD5A3.
  C22972 <=> C22966 + Hexadecanoic acid. C22972 + H2O <=> C22966 + Hexadecanoic acid (R12687, EC 3.-.-.-). Catalysed by GPI inositol-deacylase: PGAP1.
  C22966 <=> C22967. C22966 + H2O <=> C22967 + Unsaturated fatty acid (R13395, EC 3.1.1.-). Catalysed by post-GPI attachment to proteins factor 3: PGAP3.
  Daidzin <=> Daidzein. Daidzin + H2O <=> Daidzein + beta-D-Glucose (R13051, EC 3.2.1.21). Catalysed by beta-glucosidase: 129035053.
  Sialyl-3-paragloboside <=> IV4GalNAcb-SPG ganglioside. Sialyl-3-paragloboside + UDP-N-acetyl-D-galactosamine <=> IV4GalNAcb-SPG ganglioside + UDP (R13169, EC 2.4.1.165). Catalysed by beta-1,4-N-acetylgalactosaminyltransferase 2: B4GALNT2 (129017973).
  Globo-H <=> Globo-A. Globo-H + UDP-N-acetyl-D-galactosamine <=> Globo-A + UDP (R13171, EC 2.4.1.40). Catalysed by histo-blood group ABO system transferase: ABO.
  Globo-H <=> Globo-B. Globo-H + UDP-D-galactose <=> Globo-B + UDP (R13172, EC 2.4.1.37). Catalysed by histo-blood group ABO system transferase: ABO.
  Type II A antigen <=> III3,IV2Fuca,IV3GalNAca-nLc4-Cer. Type II A antigen + GDP-L-fucose <=> III3,IV2Fuca,IV3GalNAca-nLc4-Cer + GDP (R13173, EC 2.4.1.65). Catalysed by galactoside 3(4)-fucosyltransferase 3: 129019800, 129019801.
  5alpha-Pregnane-3,20-dione <=> 5alpha-Pregnan-17alpha-ol-3,20-dione. 5alpha-Pregnane-3,20-dione + [Reduced NADPH---hemoprotein reductase] + Oxygen <=> 5alpha-Pregnan-17alpha-ol-3,20-dione + [Oxidized NADPH---hemoprotein reductase] + H2O (R13212, EC 1.14.14.19). Catalysed by steroid 17alpha-monooxygenase / 17alpha-hydroxyprogesterone deacetylase: CYP17A1.
  (GlcN)1 (Man)3 (EtN)2 (P)2 (protein)1 (Ino-P)1 <=> (GalNAc)1 (GlcN)1 (Man)3 (EtN)2 (P)2 (protein)1 (Ino-P)1. UDP-N-acetyl-D-galactosamine + G13046 <=> UDP + G13350 (R13390). Catalysed by post-GPI attachment to proteins factor 4: PGAP4 (129043429).
  (GalNAc)1 (GlcN)1 (Man)3 (EtN)2 (P)2 (protein)1 (Ino-P)1 <=> (Gal)1 (GalNAc)1 (GlcN)1 (Man)3 (EtN)2 (P)2 (protein)1 (Ino-P)1. UDP-D-galactose + G13350 <=> UDP + G13351 (R13391, EC 2.4.1.62). Catalysed by ganglioside galactosyltransferase: B3GALT4.
  Polyprenol <=> ditrans,polycis-Polyprenal. Polyprenol + NAD+ <=> ditrans,polycis-Polyprenal + NADH + H+ (R13402, EC 1.1.1.441). Catalysed by polyprenol dehydrogenase [NAD(P)H]: DHRSX.
  21-Deoxycortisol <=> 11beta-Hydroxyandrost-4-ene-3,17-dione. 21-Deoxycortisol + [Reduced NADPH---hemoprotein reductase] + Oxygen <=> 11beta-Hydroxyandrost-4-ene-3,17-dione + Acetate + [Oxidized NADPH---hemoprotein reductase] + H2O (R13460, EC 1.14.14.32). Catalysed by steroid 17alpha-monooxygenase / 17alpha-hydroxyprogesterone deacetylase: CYP17A1.
  Acyl-[acyl-carrier protein] + Malonyl-[acyl-carrier protein] <=> 3-Oxoacyl-[acyl-carrier protein] + CO2 + Acyl-carrier protein (R02768, EC 2.3.1.179). Catalysed by 3-oxoacyl-[acyl-carrier-protein] synthase II: OXSM.

Other genes on the map
  UQCRFS1 (129020639): cytochrome b-c1 complex subunit Rieske, mitochondrial [K00411; EC 7.1.1.8]
  CYTB (807904): ubiquinol-cytochrome c reductase cytochrome b subunit [K00412]
  CYC1 (129042180): ubiquinol-cytochrome c reductase cytochrome c1 subunit [K00413]
  UQCRC1 (129033342): cytochrome b-c1 complex subunit 1, mitochondrial [K00414]
  129015030: cytochrome b-c1 complex subunit 2, mitochondrial-like isoform X1 [K00415]
  UQCRC2 (129016311): cytochrome b-c1 complex subunit 2, mitochondrial [K00415]
  134738563: cytochrome b-c1 complex subunit 2, mitochondrial-like isoform X1 [K00415]
  129030789: ubiquinol-cytochrome c reductase subunit 6 [K00416]
  UQCRH (129037420): ubiquinol-cytochrome c reductase subunit 6 [K00416]
  129041252: ubiquinol-cytochrome c reductase subunit 6 [K00416]
  129035607: ubiquinol-cytochrome c reductase subunit 8 [K00418]
  UQCRQ (129036385): ubiquinol-cytochrome c reductase subunit 8 [K00418]
  UQCR10 (129023494): ubiquinol-cytochrome c reductase subunit 9 [K00419]
  129024080: ubiquinol-cytochrome c reductase subunit 9 [K00419]
  UQCR11 (129020694): ubiquinol-cytochrome c reductase subunit 10 [K00420]
  SCD (129006797): (RefSeq) stearoyl-CoA desaturase [K00507; EC 1.14.19.1]
  129017522: stearoyl-CoA desaturase-like [K00507; EC 1.14.19.1]
  SCD5 (129035501): (RefSeq) stearoyl-CoA desaturase 5 isoform X1 [K00507; EC 1.14.19.1]
  B3GAT1 (129007713): (RefSeq) galactosylgalactosylxylosylprotein 3-beta-glucuronosyltransferase 1 isoform X1 [K00735; EC 2.4.1.135]
  ST6GAL2 (129030542): (RefSeq) beta-galactoside alpha-2,6-sialyltransferase 2 [K00779; EC 2.4.3.1]
  ATP4A (129020752): (RefSeq) potassium-transporting ATPase alpha chain 1 [K01542; EC 7.2.2.19]
  ATP4B (129011828): (RefSeq) potassium-transporting ATPase subunit beta [K01543; EC 7.2.2.19]
  ATP12A (129011227): (RefSeq) potassium-transporting ATPase alpha chain 2 [K01544; EC 7.2.2.19]
  GLCE (129014308): (RefSeq) D-glucuronyl C5-epimerase [K01793; EC 5.1.3.17]
  ATP8 (807909): F-type H+-transporting ATPase subunit 8 [K02125]
  ATP6 (807900): F-type H+-transporting ATPase subunit a [K02126]
  ATP5PB (129021384): F-type H+-transporting ATPase subunit b [K02127]
  ATP5MC2 (129009583): F-type H+-transporting ATPase subunit c [K02128]
  129010627: F-type H+-transporting ATPase subunit c [K02128]
  ATP5MC1 (129018360): F-type H+-transporting ATPase subunit c [K02128]
  129019126: F-type H+-transporting ATPase subunit c [K02128]
  ATP5MC3 (129031090): F-type H+-transporting ATPase subunit c [K02128]
  129032074: F-type H+-transporting ATPase subunit c [K02128]
  ATP5ME (129035370): F-type H+-transporting ATPase subunit e [K02129]
  129017434: F-type H+-transporting ATPase subunit f [K02130]
  ATP5MF (129041695): F-type H+-transporting ATPase subunit f [K02130]
  129043484: F-type H+-transporting ATPase subunit f [K02130]
  ATP5PF (129022504): F-type H+-transporting ATPase subunit 6 [K02131]
  ATP5F1A (129018694): F-type H+-transporting ATPase subunit alpha [K02132]
  ATP5F1B (129010005): (RefSeq) ATP synthase subunit beta, mitochondrial [K02133; EC 7.1.2.2]
  ATP5F1D (129020672): F-type H+-transporting ATPase subunit delta [K02134]
  129011299: F-type H+-transporting ATPase subunit epsilon [K02135]
  ATP5F1E (129021774): F-type H+-transporting ATPase subunit epsilon [K02135]
  ATP5F1C (129045140): F-type H+-transporting ATPase subunit gamma [K02136]
  ATP5PO (129022615): F-type H+-transporting ATPase subunit O [K02137]
  ATP5PD (129016708): F-type H+-transporting ATPase subunit d [K02138]
  ATP5MG (129007974): F-type H+-transporting ATPase subunit g [K02140]
  ATP5MGL (129023352): F-type H+-transporting ATPase subunit g [K02140]
  ATP6V1H (129042377): V-type H+-transporting ATPase subunit H [K02144]
  ATP6V1A (129033880): (RefSeq) V-type proton ATPase catalytic subunit A [K02145; EC 7.1.2.2]
  ATP6V0D1 (129015630): V-type H+-transporting ATPase subunit d [K02146]
  ATP6V0D2 (129043097): V-type H+-transporting ATPase subunit d [K02146]
  ATP6V1B1 (129030680): V-type H+-transporting ATPase subunit B [K02147]
  ATP6V1B2 (129042470): V-type H+-transporting ATPase subunit B [K02147]
  ATP6V1C2 (129030683): V-type H+-transporting ATPase subunit C [K02148]
  ATP6V1C1 (129042511): V-type H+-transporting ATPase subunit C [K02148]
  ATP6V1D (129012691): V-type H+-transporting ATPase subunit D [K02149]
  ATP6V1E1 (129023038): V-type H+-transporting ATPase subunit E [K02150]
  ATP6V1E2 (129025372): V-type H+-transporting ATPase subunit E [K02150]
  129009845: V-type H+-transporting ATPase subunit F [K02151]
  ATP6V1F (129040353): V-type H+-transporting ATPase subunit F [K02151]
  129006085: V-type H+-transporting ATPase subunit G [K02152]
  129013254: V-type H+-transporting ATPase subunit G [K02152]
  ATP6V1G3 (129032395): V-type H+-transporting ATPase subunit G [K02152]
  129033493: V-type H+-transporting ATPase subunit G [K02152]
  ATP6V1G2 (129038254): V-type H+-transporting ATPase subunit G [K02152]
  ATP6V1G1 (129044194): V-type H+-transporting ATPase subunit G [K02152]
  129007271: V-type H+-transporting ATPase subunit e [K02153]
  129033618: V-type H+-transporting ATPase subunit e [K02153]
  ATP6V0E1 (129036984): V-type H+-transporting ATPase subunit e [K02153]
  129040110: V-type H+-transporting ATPase subunit e [K02153]
  TCIRG1 (129007204): V-type H+-transporting ATPase subunit a [K02154]
  ATP6V0A2 (129010135): V-type H+-transporting ATPase subunit a [K02154]
  ATP6V0A1 (129017276): V-type H+-transporting ATPase subunit a [K02154]
  ATP6V0A4 (129040318): V-type H+-transporting ATPase subunit a [K02154]
  ATP6V0C (129015995): V-type H+-transporting ATPase 16kDa proteolipid subunit [K02155]
  129016773: V-type H+-transporting ATPase 16kDa proteolipid subunit [K02155]
  COX1 (807908): (RefSeq) cytochrome c oxidase subunit I [K02256; EC 7.1.1.9]
  COX11 (129016744): cytochrome c oxidase assembly protein subunit 11 [K02258]
  129038716: cytochrome c oxidase assembly protein subunit 11 [K02258]
  129039112: cytochrome c oxidase assembly protein subunit 11 [K02258]
  COX17 (129033775): cytochrome c oxidase assembly protein subunit 17 [K02260]
  COX3 (807901): cytochrome c oxidase subunit 3 [K02262]
  COX4I1 (129015346): cytochrome c oxidase subunit 4 [K02263]
  COX4I2 (129021471): cytochrome c oxidase subunit 4 [K02263]
  129011512: cytochrome c oxidase subunit 5a [K02264]
  COX5A (129014341): cytochrome c oxidase subunit 5a [K02264]
  COX5B (129030520): cytochrome c oxidase subunit 5b [K02265]
  129035103: cytochrome c oxidase subunit 5b [K02265]
  COX6A1 (129010587): cytochrome c oxidase subunit 6a [K02266]
  COX6A2 (129015741): cytochrome c oxidase subunit 6a [K02266]
  COX6B1 (129019511): cytochrome c oxidase subunit 6b [K02267]
  COX6B2 (129020066): cytochrome c oxidase subunit 6b [K02267]
  129022362: cytochrome c oxidase subunit 6c [K02268]
  COX6C (129042027): cytochrome c oxidase subunit 6c [K02268]
  COX7A1 (129019547): cytochrome c oxidase subunit 7a [K02270]
  COX7A2L (129030181): cytochrome c oxidase subunit 7a [K02270]
  129035397: cytochrome c oxidase subunit 7a [K02270]
  COX7A2 (129039380): cytochrome c oxidase subunit 7a [K02270]
  129012698: cytochrome c oxidase subunit 7b [K02271]
  129022126: cytochrome c oxidase subunit 7b [K02271]
  129023249: cytochrome c oxidase subunit 7b [K02271]
  COX7B (129025132): cytochrome c oxidase subunit 7b [K02271]
  COX7B2 (129035601): cytochrome c oxidase subunit 7b [K02271]
  129011911: cytochrome c oxidase subunit 7c [K02272]
  129019589: cytochrome c oxidase subunit 7c [K02272]
  COX7C (129037122): cytochrome c oxidase subunit 7c [K02272]
  129044097: cytochrome c oxidase subunit 7c [K02272]
  COX8A (129008825): cytochrome c oxidase subunit 8 [K02273]
  COX8C (129012110): cytochrome c oxidase subunit 8 [K02273]
  FUOM (129006023): (RefSeq) fucose mutarotase [K02431; EC 5.1.3.29]
  129008261: fucose mutarotase-like [K02431; EC 5.1.3.29]
  GNPDA2 (129034953): (RefSeq) glucosamine-6-phosphate isomerase 2 isoform X1 [K02564; EC 3.5.99.6]
  GNPDA1 (129036637): (RefSeq) glucosamine-6-phosphate isomerase 1 [K02564; EC 3.5.99.6]
  NDST1 (129036513): (RefSeq) bifunctional heparan sulfate N-deacetylase/N-sulfotransferase 1 [K02576; EC 3.5.1.-, 2.8.2.8]
  NDST2 (129006924): (RefSeq) bifunctional heparan sulfate N-deacetylase/N-sulfotransferase 2 isoform X2 [K02577; EC 3.5.1.-, 2.8.2.8]
  129035728: bifunctional heparan sulfate N-deacetylase/N-sulfotransferase 3 isoform X2 [K02578; EC 3.5.1.-, 2.8.2.8]
  129035136: bifunctional heparan sulfate N-deacetylase/N-sulfotransferase 4 [K02579; EC 3.5.1.-, 2.8.2.8]
  SLC33A1 (129032392): (RefSeq) acetyl-coenzyme A transporter 1 isoform X1 [K03372; EC 2.3.1.-]
  ATP6V0B (129038313): V-type H+-transporting ATPase 21kDa proteolipid subunit [K03661]
  ATP6AP1 (129023943): V-type H+-transporting ATPase S1 subunit [K03662]
  ST3GAL6 (129032579): (RefSeq) type 2 lactosamine alpha-2,3-sialyltransferase isoform X1 [K03792; EC 2.4.3.6]
  129024148: NADH dehydrogenase (ubiquinone) Fe-S protein 4 [K03937]
  NDUFS4 (129037477): NADH dehydrogenase (ubiquinone) Fe-S protein 4 [K03937]
  129017873: NADH dehydrogenase (ubiquinone) Fe-S protein 5 [K03938]
  129035732: NADH dehydrogenase (ubiquinone) Fe-S protein 5 [K03938]
  NDUFS5 (129040103): NADH dehydrogenase (ubiquinone) Fe-S protein 5 [K03938]
  134740149: NADH dehydrogenase (ubiquinone) Fe-S protein 5 [K03938]
  NDUFS6 (129036909): NADH dehydrogenase (ubiquinone) Fe-S protein 6 [K03939]
  NDUFV3 (129022316): NADH dehydrogenase (ubiquinone) flavoprotein 3 [K03944]
  NDUFA1 (129024255): NADH dehydrogenase (ubiquinone) 1 alpha subcomplex subunit 1 [K03945]
  129010280: NADH dehydrogenase (ubiquinone) 1 alpha subcomplex subunit 2 [K03946]
  NDUFA2 (129037286): NADH dehydrogenase (ubiquinone) 1 alpha subcomplex subunit 2 [K03946]
  129011914: NADH dehydrogenase (ubiquinone) 1 alpha subcomplex subunit 3 [K03947]
  129015787: NADH dehydrogenase (ubiquinone) 1 alpha subcomplex subunit 3 [K03947]
  NDUFA3 (129019753): NADH dehydrogenase (ubiquinone) 1 alpha subcomplex subunit 3 [K03947]
  129033361: NADH dehydrogenase (ubiquinone) 1 alpha subcomplex subunit 3 [K03947]
  129008593: NADH dehydrogenase (ubiquinone) 1 alpha subcomplex subunit 4 [K03948]
  COXFA4L2 (129010954): NADH dehydrogenase (ubiquinone) 1 alpha subcomplex subunit 4 [K03948]
  129024186: NADH dehydrogenase (ubiquinone) 1 alpha subcomplex subunit 4 [K03948]
  129032412: NADH dehydrogenase (ubiquinone) 1 alpha subcomplex subunit 4 [K03948]
  COXFA4 (129041160): NADH dehydrogenase (ubiquinone) 1 alpha subcomplex subunit 4 [K03948]
  129044387: NADH dehydrogenase (ubiquinone) 1 alpha subcomplex subunit 4 [K03948]
  129015260: NADH dehydrogenase (ubiquinone) 1 alpha subcomplex subunit 5 [K03949]
  129036830: NADH dehydrogenase (ubiquinone) 1 alpha subcomplex subunit 5 [K03949]
  NDUFA5 (129041283): NADH dehydrogenase (ubiquinone) 1 alpha subcomplex subunit 5 [K03949]
  129042074: NADH dehydrogenase (ubiquinone) 1 alpha subcomplex subunit 5 [K03949]
  129044488: NADH dehydrogenase (ubiquinone) 1 alpha subcomplex subunit 5 [K03949]
  NDUFA6 (129023338): NADH dehydrogenase (ubiquinone) 1 alpha subcomplex subunit 6 [K03950]
  NDUFA7 (129021222): NADH dehydrogenase (ubiquinone) 1 alpha subcomplex subunit 7 [K03951]
  NDUFA8 (129044070): NADH dehydrogenase (ubiquinone) 1 alpha subcomplex subunit 8 [K03952]
  NDUFA9 (129010463): NADH dehydrogenase (ubiquinone) 1 alpha subcomplex subunit 9 [K03953]
  NDUFA10 (129031389): NADH dehydrogenase (ubiquinone) 1 alpha subcomplex subunit 10 [K03954]
  NDUFAB1 (129015543): NADH dehydrogenase (ubiquinone) 1 alpha/beta subcomplex 1, acyl-carrier protein [K03955]
  NDUFA11 (129019803): NADH dehydrogenase (ubiquinone) 1 alpha subcomplex subunit 11 [K03956]
  NDUFB1 (129012738): NADH dehydrogenase (ubiquinone) 1 beta subcomplex subunit 1 [K03957]
  NDUFB2 (129041339): NADH dehydrogenase (ubiquinone) 1 beta subcomplex subunit 2 [K03958]
  129012564: NADH dehydrogenase (ubiquinone) 1 beta subcomplex subunit 3 [K03959]
  NDUFB3 (129031083): NADH dehydrogenase (ubiquinone) 1 beta subcomplex subunit 3 [K03959]
  NDUFB4 (129033825): NADH dehydrogenase (ubiquinone) 1 beta subcomplex subunit 4 [K03960]
  129035579: NADH dehydrogenase (ubiquinone) 1 beta subcomplex subunit 4 [K03960]
  NDUFB5 (129032366): NADH dehydrogenase (ubiquinone) 1 beta subcomplex subunit 5 [K03961]
  129038134: NADH dehydrogenase (ubiquinone) 1 beta subcomplex subunit 5 [K03961]
  NDUFB6 (129044715): NADH dehydrogenase (ubiquinone) 1 beta subcomplex subunit 6 [K03962]
  NDUFB7 (129019372): NADH dehydrogenase (ubiquinone) 1 beta subcomplex subunit 7 [K03963]
  NDUFB8 (129045316): NADH dehydrogenase (ubiquinone) 1 beta subcomplex subunit 8 [K03964]
  NDUFB9 (129042730): NADH dehydrogenase (ubiquinone) 1 beta subcomplex subunit 9 [K03965]
  NDUFB10 (129015957): NADH dehydrogenase (ubiquinone) 1 beta subcomplex subunit 10 [K03966]
  NDUFC1 (129035816): NADH dehydrogenase (ubiquinone) 1 subunit C1 [K03967]
  NDUFC2 (129007253): NADH dehydrogenase (ubiquinone) 1 subunit C2 [K03968]
  GPAA1 (129042759): GPI-anchor transamidase subunit GAA1 [K05289]
  PIGK (129032709): GPI-anchor transamidase subunit K [K05290]
  PIGS (129017854): GPI-anchor transamidase subunit S [K05291]
  PIGT (129021720): GPI-anchor transamidase subunit T [K05292]
  PIGU (129021408): GPI-anchor transamidase subunit U [K05293]
  129007456: cytochrome c [K08738]
  129011544: cytochrome c [K08738]
  129011861: cytochrome c [K08738]
  129011906: cytochrome c [K08738]
  129015902: cytochrome c [K08738]
  129024929: cytochrome c [K08738]
  129029732: cytochrome c [K08738]
  129031577: cytochrome c [K08738]
  CYCS (129040981): cytochrome c [K08738]
  129041719: cytochrome c [K08738]
  129042709: cytochrome c [K08738]
  129042841: cytochrome c [K08738]
  129042854: cytochrome c [K08738]
  B4GALNT3 (129009529): (RefSeq) beta-1,4-N-acetylgalactosaminyltransferase 3 isoform X1 [K09656; EC 2.4.1.244]
  B4GALNT4 (129007170): (RefSeq) N-acetyl-beta-glucosaminyl-glycoprotein 4-beta-N-acetylgalactosaminyltransferase 1 isoform X1 [K09657; EC 2.4.1.244]
  CHST8 (129020205): carbohydrate 4-sulfotransferase 8 [K09672; EC 2.8.2.-]
  CHST9 (129019005): carbohydrate 4-sulfotransferase 9 [K09673; EC 2.8.2.-]
  CHST10 (129030410): carbohydrate 3-sulfotransferase 10 [K09674; EC 2.8.2.-]
  B3GAT2 (129038888): (RefSeq) galactosylgalactosylxylosylprotein 3-beta-glucuronosyltransferase 2 isoform X1 [K10157; EC 2.4.1.135]
  FADS1 (129007401): (RefSeq) LOW QUALITY PROTEIN: acyl-CoA (8-3)-desaturase [K10224; EC 1.14.19.44]
  NDUFB11 (129024020): NADH dehydrogenase (ubiquinone) 1 beta subcomplex subunit 11 [K11351]
  NDUFA12 (129010442): NADH dehydrogenase (ubiquinone) 1 alpha subcomplex subunit 12 [K11352]
  NDUFA13 (129020557): NADH dehydrogenase (ubiquinone) 1 alpha subcomplex subunit 13 [K11353]
  PDHX (129007540): dihydrolipoamide dehydrogenase-binding protein of pyruvate dehydrogenase complex [K13997]
  PFKFB1 (129024815): (RefSeq) 6-phosphofructo-2-kinase/fructose-2,6-bisphosphatase 1 isoform X1 [K19028; EC 2.7.1.105, 3.1.3.46]
  PFKFB2 (129030562): (RefSeq) 6-phosphofructo-2-kinase/fructose-2,6-bisphosphatase 2 isoform X1 [K19029; EC 2.7.1.105, 3.1.3.46]
  PFKFB4 (129033360): (RefSeq) 6-phosphofructo-2-kinase/fructose-2,6-bisphosphatase 4 isoform X1 [K19030; EC 2.7.1.105, 3.1.3.46]

Modules complete in this genome
  Steroid hormone biosynthesis, cholesterol => pregnenolone => progesterone (M00107)
  C21-Steroid hormone biosynthesis, progesterone => corticosterone/aldosterone (M00108)
  C21-Steroid hormone biosynthesis, progesterone => cortisol/cortisone (M00109)
  C19/C18-Steroid hormone biosynthesis, pregnenolone => androstenedione => estrone (M00110)
  Serine biosynthesis, glycerate-3P => serine (M00020)
  GABA (gamma-Aminobutyrate) shunt (M00027)
  Thyroid hormone biosynthesis, tyrosine => triiodothyronine/thyroxine (M00043)
  C10-C20 isoprenoid biosynthesis, non-plant eukaryotes (M00367)
  Urea cycle (M00029)
  Methionine degradation (M00035)
  Ubiquinone biosynthesis, eukaryotes, 4-hydroxybenzoate + polyprenyl-PP => ubiquinone (M00128)
  Pyrimidine degradation, uracil => beta-alanine, thymine => 3-aminoisobutanoate (M00046)
  De novo purine biosynthesis, PRPP + glutamine => IMP (M00048)
  Adenine ribonucleotide biosynthesis, IMP => ADP,ATP (M00049)
  Guanine ribonucleotide biosynthesis, IMP => GDP,GTP (M00050)
  Pyrimidine ribonucleotide biosynthesis, UMP => UDP/UTP,CDP/CTP (M00052)
  Inositol phosphate metabolism, PI=> PIP2 => Ins(1,4,5)P3 => Ins(1,3,4,5)P4 (M00130)
  Inositol phosphate metabolism, Ins(1,3,4,5)P4 => Ins(1,3,4)P3 => myo-inositol (M00131)
  Inositol phosphate metabolism, Ins(1,3,4)P3 => phytate (M00132)
  Polyamine biosynthesis, arginine => ornithine => putrescine (M00134)
  Lysine degradation, lysine => saccharopine => acetoacetyl-CoA (M00032)
  Deoxyribonucleotide biosynthesis, ADP/GDP/CDP/UDP => dATP/dGTP/dCTP/dUTP (M00053)
  Methionine salvage pathway (M00034)
  Leucine degradation, leucine => acetoacetate + acetyl-CoA (M00036)
  beta-Oxidation, acyl-CoA synthesis (M00086)
  GABA biosynthesis, eukaryotes, putrescine => GABA (M00135)
  Lactosylceramide biosynthesis (M00066)
  C1-unit interconversion, eukaryotes (M00141)
  NADH:ubiquinone oxidoreductase, mitochondria (M00142)
  N-glycan precursor biosynthesis (M00055)
  O-glycan biosynthesis, mucin type core (M00056)
  Glycosaminoglycan biosynthesis, linkage tetrasaccharide (M00057)
  Glycosaminoglycan biosynthesis, chondroitin sulfate backbone (M00058)
  Glycosaminoglycan biosynthesis, heparan sulfate backbone (M00059)
  Cysteine biosynthesis, homocysteine + serine => cysteine (M00338)
  Melatonin biosynthesis, animals, tryptophan => serotonin => melatonin (M00037)
  Tryptophan metabolism, tryptophan => kynurenine => 2-aminomuconate (M00038)
  Catecholamine biosynthesis, tyrosine => dopamine => noradrenaline => adrenaline (M00042)
  Tyrosine degradation, tyrosine => homogentisate (M00044)
  Histidine degradation, histidine => N-formiminoglutamate => glutamate (M00045)
  Creatine pathway (M00047)
  NADH dehydrogenase (ubiquinone) Fe-S protein/flavoprotein complex, mitochondria (M00143)
  NADH dehydrogenase (ubiquinone) 1 alpha subcomplex (M00146)
  NADH dehydrogenase (ubiquinone) 1 beta subcomplex (M00147)
  Succinate dehydrogenase (ubiquinone) (M00148)
  Citrate cycle, first carbon oxidation, oxaloacetate => 2-oxoglutarate (M00010)
  Citrate cycle, second carbon oxidation, 2-oxoglutarate => oxaloacetate (M00011)
  Glycolysis, core module involving three-carbon compounds (M00002)
  Gluconeogenesis, oxaloacetate => fructose-6P (M00003)
  Pentose phosphate pathway (Pentose phosphate cycle) (M00004)
  PRPP biosynthesis, ribose-5P => PRPP (M00005)
  Pentose phosphate pathway, oxidative phase, glucose-6P => ribulose-5P (M00006)
  Glycolysis (Embden-Meyerhof pathway), glucose => pyruvate (M00001)
  Glutathione biosynthesis, glutamate => glutathione (M00118)
  Fatty acid elongation in endoplasmic reticulum (M00415)
  Pentose phosphate pathway, non-oxidative phase, fructose-6P => ribose-5P (M00007)
  Citrate cycle (TCA cycle, Krebs cycle) (M00009)
  Cholecalciferol biosynthesis (M00103)
  Bile acid biosynthesis, cholesterol => cholate/chenodeoxycholate (M00104)
  Conjugated bile acid biosynthesis, cholate => taurocholate/glycocholate (M00106)
  Glucuronate pathway (uronate pathway) (M00014)
  Proline biosynthesis, glutamate => proline (M00015)
  Coenzyme A biosynthesis, pantothenate => CoA (M00120)
  C5 isoprenoid biosynthesis, mevalonate pathway (M00095)
  Acylglycerol degradation (M00098)
  Sphingosine biosynthesis (M00099)
  Sphingosine degradation (M00100)
  Cholesterol biosynthesis, FPP => cholesterol (M00101)
  Propanoyl-CoA metabolism, propanoyl-CoA => succinyl-CoA (M00741)
  Cytochrome bc1 complex respiratory unit (M00151)
  UDP-Glc biosynthesis, Glc => UDP-Glc (M00549)
  Betaine biosynthesis, choline => betaine (M00555)
  Glycine cleavage system (M00621)
  Galactose degradation, Leloir pathway, galactose => alpha-D-glucose-1P (M00632)
  UDP-Gal biosynthesis, Gal => UDP-Gal (M00554)
  Sulfoglycolipids biosynthesis, ceramide/1-alkyl-2-acylglycerol => sulfatide/seminolipid (M00067)
  Glycosphingolipid biosynthesis, globo-series, LacCer => Gb4Cer (M00068)
  Glycosphingolipid biosynthesis, ganglio series, LacCer => GT3 (M00069)
  Glycosphingolipid biosynthesis, lacto-series, LacCer => Lc4Cer (M00070)
  Glycosphingolipid biosynthesis, neolacto-series, LacCer => nLc4Cer (M00071)
  N-glycosylation by oligosaccharyltransferase (M00072)
  N-glycan precursor trimming (M00073)
  N-glycan biosynthesis, complex type (M00075)
  Dermatan sulfate degradation (M00076)
  Chondroitin sulfate degradation (M00077)
  F-type ATPase, eukaryotes (M00158)
  V-type ATPase, eukaryotes (M00160)
  Heparan sulfate degradation (M00078)
  Keratan sulfate degradation (M00079)
  Fatty acid biosynthesis, initiation (M00082)
  Fatty acid biosynthesis, elongation (M00083)
  Pyruvate oxidation, pyruvate => acetyl-CoA (M00307)
  Fatty acid elongation in mitochondria (M00085)
  beta-Oxidation (M00087)
  Triacylglycerol biosynthesis (M00089)
  Phosphatidylcholine (PC) biosynthesis, choline => PC (M00090)
  Phosphatidylcholine (PC) biosynthesis, PE => PC (M00091)
  Phosphatidylethanolamine (PE) biosynthesis, ethanolamine => PE (M00092)
  Ceramide biosynthesis (M00094)
  beta-Oxidation, peroxisome, VLCFA (M00861)
  Fatty acid biosynthesis in mitochondria, animals (M00873)
  Heme biosynthesis, animals and fungi, glycine => heme (M00868)
  Tetrahydrobiopterin biosynthesis, GTP => BH4 (M00842)
  Arginine biosynthesis, ornithine => arginine (M00844)
  Glycogen degradation, glycogen => glucose-6P (M00855)
  Glycogen biosynthesis, glucose-1P => glycogen/starch (M00854)
  Lipoic acid biosynthesis, eukaryotes, octanoyl-ACP => dihydrolipoyl-H (M00882)
  Lipoic acid biosynthesis, animals and bacteria, octanoyl-ACP => dihydrolipoyl-H => dihydrolipoyl-E2 (M00883)
  Molybdenum cofactor biosynthesis, GTP => molybdenum cofactor (M00880)
  UDP-GlcNAc biosynthesis, eukaryotes, Fru-6P => UDP-GlcNAc (M00892)
  O-glycan biosynthesis, mannose type (core M3) (M00872)
  beta-Oxidation, peroxisome, tri/dihydroxycholestanoyl-CoA => choloyl/chenodeoxycholoyl-CoA (M00862)
  Pyrimidine deoxyribonucleotide biosynthesis, UDP => dTTP (M00938)
  Proline degradation, proline => glutamate (M00970)
  Proline metabolism (M00972)
  Guanine ribonucleotide degradation, GMP => Urate (M00959)
  CMP-Neu5Ac/Neu5Gc biosynthesis, animals, UDP-GlcNAc => CMP-Neu5Ac => CMP-Neu5Gc (M00955)
  Betaine metabolism, animals, betaine => glycine (M00974)
  Adenine ribonucleotide degradation, AMP => Urate (M00958)
  NAD biosynthesis, tryptophan => quinolinate => NAD (M00912)
  GDP-L-Fuc biosynthesis, GDP-Man => GDP-L-Fuc (M01016)
  C19-Steroid hormone biosynthesis (androgen backdoor pathway), pregnenolone => androsterone => dihydrotestosterone (M00977)
  GPI-anchor remodeling (M00983)
  UDP-GlcNAc biosynthesis, GlcNAc => UDP-GlcNAc (M01003)
  GDP-Man biosynthesis, Man => GDP-Man (M01015)
  GDP-L-Fuc biosynthesis, L-Fuc => GDP-L-Fuc (M01001)
  GDP-Man biosynthesis, Fru-6P => GDP-Man (M01000)
  C19-Steroid hormone biosynthesis, pregnenolone => testosterone => dihydrotestosterone (M00976)
